AGORA2 Escherichia coli ONT H33 str C48 93: Pyrimidine synthesis
Organism: Escherichia coli ONT H33 str C48 93
23 reactions and 17 genes.

- 2 ATP + L-glutamine + H2O + Bicarbonate => 2 ADP + Carbamoyl phosphate + L-glutamate + 2 H+ + phosphate in the cytosol. Carbamoyl-Phosphate Synthase (Glutamine-Hydrolysing) (EC 6.3.5.5), encoded by 1090930.3.32_4.peg or 1090930.3.33_1.peg.
- L-aspartate + Carbamoyl phosphate => N-Carbamoyl-L-aspartate + H+ + phosphate in the cytosol. aspartate carbamoyltransferase (EC 2.1.3.2), encoded by 1090930.3.4399_5.peg.
- (S)-dihydroorotate + H2O <=> N-Carbamoyl-L-aspartate + H+ in the cytosol. Dihydroorotase (EC 3.5.2.3), encoded by 1090930.3.928_6.peg.
- ATP + L-glutamine + H2O + UTP => ADP + CTP + L-glutamate + 2 H+ + phosphate in the cytosol. CTP Synthase (Glutamine) (EC 6.3.4.2), encoded by 1090930.3.2760_19.peg.
- (S)-dihydroorotate + Ubiquinone-8 => Orotate + Ubiquinol-8 in the cytosol. dihydoorotic acid dehydrogenase (quinone8) (EC 1.3.5.2), encoded by 1090930.3.730_12.peg.
- Orotate + 5-Phospho-alpha-D-ribose 1-diphosphate => Orotidine 5-phosphate + Diphosphate in the cytosol. Orotidine-5-phosphate pyrophosphate phosphoribosyltransferase (EC 2.4.2.10), encoded by 1090930.3.3760_13.peg.
- H+ + Orotidine 5-phosphate => CO2 + UMP in the cytosol. Orotidine-5-Phosphate Decarboxylase (EC 4.1.1.23), encoded by 1090930.3.1203_14.peg.
- (S)-dihydroorotate + Menaquinone 8 => Menaquinol 8 + Orotate in the cytosol. dihydroorotic acid (menaquinone-8) (EC 1.3.5.2), encoded by 1090930.3.730_12.peg.
- ATP + Uridine => ADP + H+ + UMP in the cytosol. Uridine Kinase (ATP:Uridine) (EC 2.7.1.213, 2.7.1.48), encoded by C4893_RS12635.
- Cytidine + dCTP => CMP + dCDP + H+ in the cytosol. cytidine kinase (dCTP:Cytidine) (EC 2.7.1.48), encoded by C4893_RS12635.
- Cytidine + dUTP => CMP + dUDP + H+ in the cytosol. cytidine kinase (dUTP:Cytidine) (EC 2.7.1.48), encoded by C4893_RS12635.
- Cytidine + dATP => CMP + dADP + H+ in the cytosol. cytidine kinase (dATP:Cytidine) (EC 2.7.1.48), encoded by C4893_RS12635.
- Cytidine + dGTP => CMP + dGDP + H+ in the cytosol. cytidine kinase (dGTP:Cytidine) (EC 2.7.1.48), encoded by C4893_RS12635.
- Cytidine + dTTP => CMP + dTDP + H+ in the cytosol. cytidine kinase (dTTP:Cytidine) (EC 2.7.1.48), encoded by C4893_RS12635.
- GTP + Uridine => GDP + H+ + UMP in the cytosol. uridine kinase (GTP:Uridine) (EC 2.7.1.48), encoded by C4893_RS12635.
- ITP(3-) + Uridine => H+ + IDP(3-) + UMP in the cytosol. uridine kinase (ITP:Uridine) (EC 2.7.1.48), encoded by C4893_RS12635.
- Uridine + UTP => H+ + UDP + UMP in the cytosol. uridine kinase (UTP:Uridine) (EC 2.7.1.48), encoded by C4893_RS12635.
- dCTP + Uridine => dCDP + H+ + UMP in the cytosol. uridine kinase (dCTP:Uridine) (EC 2.7.1.48), encoded by C4893_RS12635.
- dUTP + Uridine => dUDP + H+ + UMP in the cytosol. uridine kinase (dUTP:Uridine) (EC 2.7.1.48), encoded by C4893_RS12635.
- dATP + Uridine => dADP + H+ + UMP in the cytosol. uridine kinase (dATP:Uridine) (EC 2.7.1.48), encoded by C4893_RS12635.
- dGTP + Uridine => dGDP + H+ + UMP in the cytosol. uridine kinase (dGTP:Uridine) (EC 2.7.1.48), encoded by C4893_RS12635.
- dTTP + Uridine => dTDP + H+ + UMP in the cytosol. uridine kinase (dTTP:Uridine) (EC 2.7.1.48), encoded by C4893_RS12635.
- alpha-D-Ribose 5-phosphate + uracil <=> H2O + Pseudouridine 5-phosphate in the cytosol. yUMP synthetase (EC 4.2.1.70), encoded by (C4893_RS11395 and C4893_RS07515) or (C4893_RS17935 and C4893_RS18185 and C4893_RS17155 and C4893_RS10490 and C4893_RS22220 and C4893_RS12060).